One subsystem of GramPositive.modeltemplate (Tjmoutinho/Lactobacillus), a genome-scale metabolic model of Lactiplantibacillus plantarum WCFS1: 6 reactions and 5 genes.
The model file names no subsystems; reactions are grouped by the subsystem or pathway that their identifiers have in BiGG, VMH, KEGG or MetaCyc, so a group may be only a fragment of its pathway.

reaction | equation | compartment | EC | gene rule | PMID
chenodeoxycholoyltaurine amidohydrolase | H2O + Taurochenodeoxycholate <-> Taurine + Chenodiol | cytosol | 3.5.1.24, 3.5.1.74 | 220668_._9_._peg_._1675 | -
Taurocholate amidohydrolase | H2O + Taurocholate <-> Taurine + Cholate | cytosol | 3.5.1.24 | 220668_._9_._peg_._1675 | -
Glycocholate amidohydrolase | H2O + Glycocholate <-> Glycine + Cholate | cytosol | 3.5.1.24 | 220668_._9_._peg_._1675 | -
Glycochenodeoxycholate amidohydrolase | H2O + Glycochenodeoxycholate <-> Glycine + Chenodiol | cytosol | 3.5.1.24 | 220668_._9_._peg_._1675 | -
3alpha,7alpha,12alpha-trihydroxy-5beta-cholanoyl-CoA:propanoyl-CoA C-acyltransferase | Propionyl-CoA + Choloyl-CoA <-> CoA + 3alpha,7alpha,12alpha-Trihydroxy-5beta-24-oxocholestanoyl-CoA | cytosol | 2.3.1.176 | 220668_._9_._peg_._1630 or 220668_._9_._peg_._2311 or 220668_._9_._peg_._2394 or 220668_._9_._peg_._326 | -
Propanoyl-CoA:acetyl-CoA C-acyltransferase | Propionyl-CoA + Chenodeoxycholoyl-CoA <-> CoA + 3alpha,7alpha-Dihydroxy-5beta-24-oxocholestanoyl-CoA | cytosol | 2.3.1.176 | 220668_._9_._peg_._1630 or 220668_._9_._peg_._2311 or 220668_._9_._peg_._2394 or 220668_._9_._peg_._326 | -

Genes: 220668_._9_._peg_._1675, 220668_._9_._peg_._1630, 220668_._9_._peg_._2311, 220668_._9_._peg_._2394, 220668_._9_._peg_._326

Subsystem: Primary bile acid biosynthesis